blankName (saracardoso/Metabolic_Models): Transport reactions (part 23 of 23)
Organism: Homo sapiens
4034 reactions and 586 genes.

3921. Transport of Sphingomyelin (D18:1/18:1), Active (MAR11710), EC 3.6.3.44
   ATP [cytosol] + H2O [cytosol] + Sm (D18:1/18:1), Sphingomyelin [cytosol] → ADP [cytosol] + H+ [cytosol] + Pi [cytosol] + Sm (D18:1/18:1), Sphingomyelin [extracellular]
   Genes: ABCB1 or ABCC1 Closed in the default model.

3922. Transport of Sphingomyelin (D18:1/20:0) (MAR11638)
   Sm (D18:1/20:0), Sphingomyelin [cytosol] → Sm (D18:1/20:0), Sphingomyelin [extracellular] Closed in the default model.

3923. Transport of Sphingomyelin (D18:1/20:0), Vescicular (MAR11713)
   Sm (D18:1/20:0), Sphingomyelin [extracellular] → Sm (D18:1/20:0), Sphingomyelin [cytosol]
   Evidence: PMID 11581500, 10856719 Closed in the default model.

3924. Transport of Sphingomyelin (D18:1/20:0), Active (MAR11712), EC 3.6.3.44
   ATP [cytosol] + H2O [cytosol] + Sm (D18:1/20:0), Sphingomyelin [cytosol] → ADP [cytosol] + H+ [cytosol] + Pi [cytosol] + Sm (D18:1/20:0), Sphingomyelin [extracellular]
   Genes: ABCB1 or ABCC1 Closed in the default model.

3925. Transport of Sphingomyelin (D18:1/20:1) (MAR11639)
   Sm (D18:1/20:1), Sphingomyelin [cytosol] → Sm (D18:1/20:1), Sphingomyelin [extracellular] Closed in the default model.

3926. Transport of Sphingomyelin (D18:1/20:1), Vescicular (MAR11715)
   Sm (D18:1/20:1), Sphingomyelin [extracellular] → Sm (D18:1/20:1), Sphingomyelin [cytosol]
   Evidence: PMID 11581500, 10856719 Closed in the default model.

3927. Transport of Sphingomyelin (D18:1/20:1), Active (MAR11714), EC 3.6.3.44
   ATP [cytosol] + H2O [cytosol] + Sm (D18:1/20:1), Sphingomyelin [cytosol] → ADP [cytosol] + H+ [cytosol] + Pi [cytosol] + Sm (D18:1/20:1), Sphingomyelin [extracellular]
   Genes: ABCB1 or ABCC1 Closed in the default model.

3928. Transport of Sphingomyelin (D18:1/21:0) (MAR11640)
   Sm (D18:1/21:0), Sphingomyelin [cytosol] → Sm (D18:1/21:0), Sphingomyelin [extracellular] Closed in the default model.

3929. Transport of Sphingomyelin (D18:1/21:0), Vescicular (MAR11717)
   Sm (D18:1/21:0), Sphingomyelin [extracellular] → Sm (D18:1/21:0), Sphingomyelin [cytosol]
   Evidence: PMID 11581500, 10856719 Closed in the default model.

3930. Transport of Sphingomyelin (D18:1/21:0), Active (MAR11716), EC 3.6.3.44
   ATP [cytosol] + H2O [cytosol] + Sm (D18:1/21:0), Sphingomyelin [cytosol] → ADP [cytosol] + H+ [cytosol] + Pi [cytosol] + Sm (D18:1/21:0), Sphingomyelin [extracellular]
   Genes: ABCB1 or ABCC1 Closed in the default model.

3931. Transport of Sphingomyelin (D18:1/22:0) (MAR11641)
   Sm (D18:1/22:0), Sphingomyelin [cytosol] → Sm (D18:1/22:0), Sphingomyelin [extracellular] Closed in the default model.

3932. Transport of Sphingomyelin (D18:1/22:0), Vescicular Transport (MAR11719)
   Sm (D18:1/22:0), Sphingomyelin [extracellular] → Sm (D18:1/22:0), Sphingomyelin [cytosol]
   Evidence: PMID 11581500, 10856719 Closed in the default model.

3933. Transport of Sphingomyelin (D18:1/22:0), Active Transport (MAR11718), EC 3.6.3.44
   ATP [cytosol] + H2O [cytosol] + Sm (D18:1/22:0), Sphingomyelin [cytosol] → ADP [cytosol] + H+ [cytosol] + Pi [cytosol] + Sm (D18:1/22:0), Sphingomyelin [extracellular]
   Genes: ABCB1 or ABCC1 Closed in the default model.

3934. Transport of Sphingomyelin (D18:1/22:1) (MAR11642), EC 2.3.1.13
   Sm (D18:1/22:1), Sphingomyelin [cytosol] → Sm (D18:1/22:1), Sphingomyelin [extracellular] Closed in the default model.

3935. Transport of Sphingomyelin (D18:1/22:1), Vescicular (MAR11721)
   Sm (D18:1/22:1), Sphingomyelin [extracellular] → Sm (D18:1/22:1), Sphingomyelin [cytosol]
   Evidence: PMID 11581500, 10856719 Closed in the default model.

3936. Transport of Sphingomyelin (D18:1/22:1), Active (MAR11720), EC 3.6.3.44
   ATP [cytosol] + H2O [cytosol] + Sm (D18:1/22:1), Sphingomyelin [cytosol] → ADP [cytosol] + H+ [cytosol] + Pi [cytosol] + Sm (D18:1/22:1), Sphingomyelin [extracellular]
   Genes: ABCB1 or ABCC1 Closed in the default model.

3937. Transport of Sphingomyelin (D18:1/23:0) (MAR11643)
   Sm (D18:1/23:0), Sphingomyelin [cytosol] → Sm (D18:1/23:0), Sphingomyelin [extracellular] Closed in the default model.

3938. Transport of Sphingomyelin (D18:1/23:0), Vescicular (MAR11723)
   Sm (D18:1/23:0), Sphingomyelin [extracellular] → Sm (D18:1/23:0), Sphingomyelin [cytosol]
   Evidence: PMID 11581500, 10856719 Closed in the default model.

3939. Transport of Sphingomyelin (D18:1/23:0), Active (MAR11722), EC 3.6.3.44
   ATP [cytosol] + H2O [cytosol] + Sm (D18:1/23:0), Sphingomyelin [cytosol] → ADP [cytosol] + H+ [cytosol] + Pi [cytosol] + Sm (D18:1/23:0), Sphingomyelin [extracellular]
   Genes: ABCB1 or ABCC1 Closed in the default model.

3940. Transport of Sphingomyelin (D18:0/24:0) (MAR11644)
   Sm (D18:0/24:0), Sphingomyelin [cytosol] → Sm (D18:0/24:0), Sphingomyelin [extracellular] Closed in the default model.

3941. Transport of Sphingomyelin (D18:0/24:0), Vescicular Transport (MAR11725)
   Sm (D18:0/24:0), Sphingomyelin [extracellular] → Sm (D18:0/24:0), Sphingomyelin [cytosol]
   Evidence: PMID 11581500, 10856719 Closed in the default model.

3942. Transport of Sphingomyelin (D18:0/24:0), Active Transport (MAR11724), EC 3.6.3.44
   ATP [cytosol] + H2O [cytosol] + Sm (D18:0/24:0), Sphingomyelin [cytosol] → ADP [cytosol] + H+ [cytosol] + Pi [cytosol] + Sm (D18:0/24:0), Sphingomyelin [extracellular]
   Genes: ABCB1 or ABCC1 Closed in the default model.

3943. Transport of Sphingomyelin (D18:0/25:0) (MAR11645)
   Sm (D18:0/25:0), Sphingomyelin [cytosol] → Sm (D18:0/25:0), Sphingomyelin [extracellular] Closed in the default model.

3944. Transport of Sphingomyelin (D18:0/25:0), Vescicular Transport (MAR11727)
   Sm (D18:0/25:0), Sphingomyelin [extracellular] → Sm (D18:0/25:0), Sphingomyelin [cytosol]
   Evidence: PMID 11581500, 10856719 Closed in the default model.

3945. Transport of Sphingomyelin (D18:0/25:0), Active Transport (MAR11726), EC 3.6.3.44
   ATP [cytosol] + H2O [cytosol] + Sm (D18:0/25:0), Sphingomyelin [cytosol] → ADP [cytosol] + H+ [cytosol] + Pi [cytosol] + Sm (D18:0/25:0), Sphingomyelin [extracellular]
   Genes: ABCB1 or ABCC1 Closed in the default model.

3946. Transport of 2-Hydroxy-Isocaproate, Extracellular, Uptake (MAR11728), EC 3.6.3.44
   2-Hydroxy-Isocaproate [extracellular] → 2-Hydroxy-Isocaproate [cytosol] Closed in the default model.

3947. Transport of 2-Hydroxy-Isocaproate, Extracellular, Secretion (MAR11729)
   2-Hydroxy-Isocaproate [cytosol] → 2-Hydroxy-Isocaproate [extracellular] Closed in the default model.

3948. Facilitated Diffusion via Aquaporin into Extracellular Space (MAR11775), EC 3.6.3.44
   methylamine [cytosol] ⇌ methylamine [extracellular]
   Genes: AQP8
   Evidence: PMID 15948717

3949. Transport via Proton Antiport (Ammonium Transporter Rh Type C Or Type B) into Extracellular Space (MAR11803)
   H+ [cytosol] + methylamine [extracellular] → H+ [extracellular] + methylamine [cytosol]
   Genes: RHBG or RHCG Closed in the default model.

3950. Uptake via Octn2 Transporter into Extracellular Space (MAR11808)
   Na+ [extracellular] + hexadecenoylcarnitine(9) [extracellular] → hexadecenoylcarnitine(9) [cytosol] + Na+ [cytosol]
   Genes: SLC1A5 or SLC22A5
   Evidence: PMID 9685390, 11306651

3951. Passive Diffusion into Extracellular Space (MAR11948)
   hexadecenoylcarnitine(9) [cytosol] → hexadecenoylcarnitine(9) [extracellular]
   Evidence: PMID 26037250 Closed in the default model.

3952. Transport As Vitamin D (MAR11815)
   calcitriol [extracellular] → calcitriol [cytosol]
   Genes: NPC1L1 or SCARB1 or CD36

3953. Assumed Passive Diffusion into Extracellular Space (MAR11964)
   calcitriol [cytosol] → calcitriol [extracellular] Closed in the default model.

3954. Transport of Apo B, Extracellular (MAR11986)
   apoB100 [cytosol] → apoB100 [extracellular] Closed in the default model.

3955. Transport of Apo B, Extracellular (MAR11988)
   apoB100 [extracellular] → apoB100 [cytosol] Closed in the default model.

3956. Transport of Apo C1, Extracellular (MAR11989)
   apoC1 [cytosol] → apoC1 [extracellular] Closed in the default model.

3957. Transport of Apo C1, Extracellular (MAR11991)
   apoC1 [extracellular] → apoC1 [cytosol] Closed in the default model.

3958. Transport of Apo C2, Extracellular (MAR11992)
   apoC2 [cytosol] → apoC2 [extracellular] Closed in the default model.

3959. Transport of Apo C2, Extracellular (MAR11994)
   apoC2 [extracellular] → apoC2 [cytosol] Closed in the default model.

3960. Transport of Apo C3, Extracellular (MAR11995)
   apoC3 [cytosol] → apoC3 [extracellular] Closed in the default model.

3961. Transport of Apo C3, Extracellular (MAR11997)
   apoC3 [extracellular] → apoC3 [cytosol] Closed in the default model.

3962. Transport of Apo E, Extracellular (MAR11998)
   apoE [cytosol] → apoE [extracellular]

3963. Transport of Apo E, Extracellular (MAR12000)
   apoE [extracellular] → apoE [cytosol] Closed in the default model.

3964. 12-Dehydrocholic acid ABC bile acid transporter (MAR12142)
   ATP [cytosol] + H2O [cytosol] + 12-Dehydrocholic acid; 12-Oxodeoxycholic acid; 12oxo-3alpha,7alpha-Dihydroxy-5beta-cholan-24-oic acid [cytosol] → ADP [cytosol] + H+ [cytosol] + Pi [cytosol] + 12-Dehydrocholic acid; 12-Oxodeoxycholic acid; 12oxo-3alpha,7alpha-Dihydroxy-5beta-cholan-24-oic acid [extracellular]
   Genes: ABCC2 or ABCB11 or ABCC3 or ABCC4
   Evidence: PMID 25210150, 26579438, 23506869 Closed in the default model.

3965. 12-Dehydrocholic acid transport via bicarbonate countertransport (MAR12143)
   HCO3- [cytosol] + 12-Dehydrocholic acid; 12-Oxodeoxycholic acid; 12oxo-3alpha,7alpha-Dihydroxy-5beta-cholan-24-oic acid [extracellular] → HCO3- [extracellular] + 12-Dehydrocholic acid; 12-Oxodeoxycholic acid; 12oxo-3alpha,7alpha-Dihydroxy-5beta-cholan-24-oic acid [cytosol]
   Genes: SLCO1B3 or SLCO1B1 or SLC51A or SLC51B
   Evidence: PMID 25210150, 26579438 Closed in the default model.

3966. 12-Dehydrocholic acid transport via sodium cotransport (MAR12144)
   2 Na+ [extracellular] + 12-Dehydrocholic acid; 12-Oxodeoxycholic acid; 12oxo-3alpha,7alpha-Dihydroxy-5beta-cholan-24-oic acid [extracellular] → 2 Na+ [cytosol] + 12-Dehydrocholic acid; 12-Oxodeoxycholic acid; 12oxo-3alpha,7alpha-Dihydroxy-5beta-cholan-24-oic acid [cytosol]
   Genes: SLC10A1 or SLC10A2
   Evidence: PMID 25210150, 26579438 Closed in the default model.

3967. 3-Dehydrochenodeoxycholic acid ABC bile acid transporter (MAR12147)
   ATP [cytosol] + H2O [cytosol] + 3-Dehydrochenodeoxychollyc acid; 7oxo-3alpha-hydroxy-5beta-cholan-24-oic acid [cytosol] → ADP [cytosol] + H+ [cytosol] + Pi [cytosol] + 3-Dehydrochenodeoxychollyc acid; 7oxo-3alpha-hydroxy-5beta-cholan-24-oic acid [extracellular]
   Genes: ABCC2 or ABCB11 or ABCC3 or ABCC4
   Evidence: PMID 25210150, 26579438, 23506869 Closed in the default model.

3968. 3-Dehydrochenodeoxycholic acid transport via bicarbonate countertransport (MAR12148)
   HCO3- [cytosol] + 3-Dehydrochenodeoxychollyc acid; 7oxo-3alpha-hydroxy-5beta-cholan-24-oic acid [extracellular] → HCO3- [extracellular] + 3-Dehydrochenodeoxychollyc acid; 7oxo-3alpha-hydroxy-5beta-cholan-24-oic acid [cytosol]
   Genes: SLCO1B3 or SLCO1B1 or SLC51A or SLC51B
   Evidence: PMID 25210150, 26579438 Closed in the default model.

3969. 3-Dehydrochenodeoxycholic acid transport via sodium cotransport (MAR12149)
   2 Na+ [extracellular] + 3-Dehydrochenodeoxychollyc acid; 7oxo-3alpha-hydroxy-5beta-cholan-24-oic acid [extracellular] → 2 Na+ [cytosol] + 3-Dehydrochenodeoxychollyc acid; 7oxo-3alpha-hydroxy-5beta-cholan-24-oic acid [cytosol]
   Genes: SLC10A1 or SLC10A2
   Evidence: PMID 25210150, 26579438 Closed in the default model.

3970. 3-Dehydrocholic acid  ABC bile acid transporter (MAR12150)
   ATP [cytosol] + H2O [cytosol] + 3-Dehydrocholic acid; 3oxo-7alpha,12alpha-Dihydroxy-5beta-cholan-24-oic acid [cytosol] → ADP [cytosol] + H+ [cytosol] + Pi [cytosol] + 3-Dehydrocholic acid; 3oxo-7alpha,12alpha-Dihydroxy-5beta-cholan-24-oic acid [extracellular]
   Genes: ABCC2 or ABCB11 or ABCC3 or ABCC4
   Evidence: PMID 25210150, 26579438, 23506869 Closed in the default model.

3971. 3-Dehydrocholic acid  transport via bicarbonate countertransport (MAR12151)
   HCO3- [cytosol] + 3-Dehydrocholic acid; 3oxo-7alpha,12alpha-Dihydroxy-5beta-cholan-24-oic acid [extracellular] → HCO3- [extracellular] + 3-Dehydrocholic acid; 3oxo-7alpha,12alpha-Dihydroxy-5beta-cholan-24-oic acid [cytosol]
   Genes: SLCO1B3 or SLCO1B1 or SLC51A or SLC51B
   Evidence: PMID 25210150, 26579438 Closed in the default model.

3972. 3-Dehydrocholic acid  transport via sodium cotransport (MAR12152)
   2 Na+ [extracellular] + 3-Dehydrocholic acid; 3oxo-7alpha,12alpha-Dihydroxy-5beta-cholan-24-oic acid [extracellular] → 2 Na+ [cytosol] + 3-Dehydrocholic acid; 3oxo-7alpha,12alpha-Dihydroxy-5beta-cholan-24-oic acid [cytosol]
   Genes: SLC10A1 or SLC10A2
   Evidence: PMID 25210150, 26579438 Closed in the default model.

3973. 3-dehydro-deoxycholic acid ABC bile acid transporter (MAR12153)
   ATP [cytosol] + H2O [cytosol] + 3-dehydro-Deoxycholate [cytosol] → ADP [cytosol] + H+ [cytosol] + Pi [cytosol] + 3-dehydro-Deoxycholate [extracellular]
   Genes: ABCC2 or ABCB11 or ABCC3
   Evidence: PMID 25210150, 26579438 Closed in the default model.

3974. 3-dehydro-deoxycholic acid transport via bicarbonate countertransport (MAR12155)
   HCO3- [cytosol] + 3-dehydro-Deoxycholate [extracellular] → HCO3- [extracellular] + 3-dehydro-Deoxycholate [cytosol]
   Genes: SLCO1B3 or SLCO1B1 or SLC51A or SLC51B
   Evidence: PMID 25210150, 26579438 Closed in the default model.

3975. 3-dehydro-deoxycholic acid transport via sodium cotransport (MAR12156)
   2 Na+ [extracellular] + 3-dehydro-Deoxycholate [extracellular] → 2 Na+ [cytosol] + 3-dehydro-Deoxycholate [cytosol]
   Genes: SLC10A1 or SLC10A2
   Evidence: PMID 25210150, 26579438 Closed in the default model.

3976. 3-dehydro-lithocholic acid ABC bile acid transporter (MAR12157)
   ATP [cytosol] + H2O [cytosol] + 3-dehydro-Lithocholate [cytosol] → ADP [cytosol] + H+ [cytosol] + Pi [cytosol] + 3-dehydro-Lithocholate [extracellular]
   Genes: ABCC2 or ABCB11 or ABCC3
   Evidence: PMID 25210150, 26579438 Closed in the default model.

3977. 3-dehydro-lithocholic acid transport via bicarbonate countertransport (MAR12159)
   HCO3- [cytosol] + 3-dehydro-Lithocholate [extracellular] → HCO3- [extracellular] + 3-dehydro-Lithocholate [cytosol]
   Genes: SLCO1B3 or SLCO1B1 or SLC51A or SLC51B
   Evidence: PMID 25210150, 26579438 Closed in the default model.

3978. 3-dehydro-lithocholic acid transport via sodium cotransport (MAR12160)
   2 Na+ [extracellular] + 3-dehydro-Lithocholate [extracellular] → 2 Na+ [cytosol] + 3-dehydro-Lithocholate [cytosol]
   Genes: SLC10A1 or SLC10A2
   Evidence: PMID 25210150, 26579438 Closed in the default model.

3979. 7-Dehydrochenodeoxycholic acid ABC bile acid transporter (MAR12161)
   ATP [cytosol] + H2O [cytosol] + 7-Dehydrochenodeoxycholic acid; 7oxo-3alpha-hydroxy-5beta-cholan-24-oic acid [cytosol] → ADP [cytosol] + H+ [cytosol] + Pi [cytosol] + 7-Dehydrochenodeoxycholic acid; 7oxo-3alpha-hydroxy-5beta-cholan-24-oic acid [extracellular]
   Genes: ABCC2 or ABCB11 or ABCC3 or ABCC4
   Evidence: PMID 25210150, 26579438, 23506869 Closed in the default model.

3980. 7-Dehydrochenodeoxycholic acid transport via bicarbonate countertransport (MAR12162)
   HCO3- [cytosol] + 7-Dehydrochenodeoxycholic acid; 7oxo-3alpha-hydroxy-5beta-cholan-24-oic acid [extracellular] → HCO3- [extracellular] + 7-Dehydrochenodeoxycholic acid; 7oxo-3alpha-hydroxy-5beta-cholan-24-oic acid [cytosol]
   Genes: SLCO1B3 or SLCO1B1 or SLC51A or SLC51B
   Evidence: PMID 25210150, 26579438 Closed in the default model.

3981. 7-Dehydrochenodeoxycholic acid transport via sodium cotransport (MAR12163)
   2 Na+ [extracellular] + 7-Dehydrochenodeoxycholic acid; 7oxo-3alpha-hydroxy-5beta-cholan-24-oic acid [extracellular] → 2 Na+ [cytosol] + 7-Dehydrochenodeoxycholic acid; 7oxo-3alpha-hydroxy-5beta-cholan-24-oic acid [cytosol]
   Genes: SLC10A1 or SLC10A2
   Evidence: PMID 25210150, 26579438 Closed in the default model.

3982. 7-Dehydrocholic acid ABC bile acid transporter (MAR12164)
   ATP [cytosol] + H2O [cytosol] + 7-Dehydrocholic acid; 7-Oxodeoxycholic acid; 7oxo-3alpha,12alpha-Dihydroxy-5beta-cholan-24-oic acid [cytosol] → ADP [cytosol] + H+ [cytosol] + Pi [cytosol] + 7-Dehydrocholic acid; 7-Oxodeoxycholic acid; 7oxo-3alpha,12alpha-Dihydroxy-5beta-cholan-24-oic acid [extracellular]
   Genes: ABCC2 or ABCB11 or ABCC3 or ABCC4
   Evidence: PMID 25210150, 26579438, 23506869 Closed in the default model.

3983. 7-Dehydrocholic acid transport via bicarbonate countertransport (MAR12165)
   HCO3- [cytosol] + 7-Dehydrocholic acid; 7-Oxodeoxycholic acid; 7oxo-3alpha,12alpha-Dihydroxy-5beta-cholan-24-oic acid [extracellular] → HCO3- [extracellular] + 7-Dehydrocholic acid; 7-Oxodeoxycholic acid; 7oxo-3alpha,12alpha-Dihydroxy-5beta-cholan-24-oic acid [cytosol]
   Genes: SLCO1B3 or SLCO1B1 or SLC51A or SLC51B
   Evidence: PMID 25210150, 26579438 Closed in the default model.

3984. 7-Dehydrocholic acid transport via sodium cotransport (MAR12166)
   2 Na+ [extracellular] + 7-Dehydrocholic acid; 7-Oxodeoxycholic acid; 7oxo-3alpha,12alpha-Dihydroxy-5beta-cholan-24-oic acid [extracellular] → 2 Na+ [cytosol] + 7-Dehydrocholic acid; 7-Oxodeoxycholic acid; 7oxo-3alpha,12alpha-Dihydroxy-5beta-cholan-24-oic acid [cytosol]
   Genes: SLC10A1 or SLC10A2
   Evidence: PMID 25210150, 26579438 Closed in the default model.

3985. Cholic acid 3-sulfate ABC bile acid transporter (MAR12171)
   ATP [cytosol] + H2O [cytosol] + Cholic acid 3-sulfate [cytosol] → ADP [cytosol] + H+ [cytosol] + Pi [cytosol] + Cholic acid 3-sulfate [extracellular]
   Genes: ABCC2 or ABCC3 or ABCG2 or ABCC4
   Evidence: PMID 19131563, 25210150 Closed in the default model.

3986. Cholic acid 3-sulfate transport via bicarbonate countertransport (MAR12172)
   HCO3- [cytosol] + Cholic acid 3-sulfate [extracellular] → HCO3- [extracellular] + Cholic acid 3-sulfate [cytosol]
   Genes: SLCO1B3 or SLCO1B1
   Evidence: PMID 19131563 Closed in the default model.

3987. Coprostanol ABC bile acid transporter (MAR12184)
   ATP [cytosol] + H2O [cytosol] + Coprostanol [cytosol] → ADP [cytosol] + H+ [cytosol] + Pi [cytosol] + Coprostanol [extracellular]
   Genes: ABCC2 or ABCB11 or ABCC3 or ABCC4
   Evidence: PMID 25210150, 26579438, 23506869 Closed in the default model.

3988. Coprostanol transport via bicarbonate countertransport (MAR12185)
   HCO3- [cytosol] + Coprostanol [extracellular] → HCO3- [extracellular] + Coprostanol [cytosol]
   Genes: SLCO1B3 or SLCO1B1 or SLC51A or SLC51B
   Evidence: PMID 25210150, 26579438 Closed in the default model.

3989. Coprostanol transport via sodium cotransport (MAR12186)
   2 Na+ [extracellular] + Coprostanol [extracellular] → 2 Na+ [cytosol] + Coprostanol [cytosol]
   Genes: SLC10A1 or SLC10A2
   Evidence: PMID 25210150, 26579438 Closed in the default model.

3990. Deoxycholic acid 3-sulfate ABC bile acid transporter (MAR12195)
   ATP [cytosol] + H2O [cytosol] + Deoxycholic acid 3-sulfate [cytosol] → ADP [cytosol] + H+ [cytosol] + Pi [cytosol] + Deoxycholic acid 3-sulfate [extracellular]
   Genes: ABCC2 or ABCC3 or ABCG2 or ABCC4
   Evidence: PMID 19131563, 25210150 Closed in the default model.

3991. Deoxycholic acid 3-sulfate transport via bicarbonate countertransport (MAR12196)
   HCO3- [cytosol] + Deoxycholic acid 3-sulfate [extracellular] → HCO3- [extracellular] + Deoxycholic acid 3-sulfate [cytosol]
   Genes: SLCO1B3 or SLCO1B1
   Evidence: PMID 19131563 Closed in the default model.

3992. Glycocholic acid 3-sulfate ABC bile acid transporter (MAR12234)
   ATP [cytosol] + H2O [cytosol] + Glycocholic acid 3-sulfate [cytosol] → ADP [cytosol] + H+ [cytosol] + Pi [cytosol] + Glycocholic acid 3-sulfate [extracellular]
   Genes: ABCC2 or ABCC3 or ABCG2 or ABCC4
   Evidence: PMID 19131563, 25210150 Closed in the default model.

3993. Glycocholic acid 3-sulfate transport via bicarbonate countertransport (MAR12235)
   HCO3- [cytosol] + Glycocholic acid 3-sulfate [extracellular] → HCO3- [extracellular] + Glycocholic acid 3-sulfate [cytosol]
   Genes: SLCO1B3 or SLCO1B1
   Evidence: PMID 19131563 Closed in the default model.

3994. Glycochenodeoxycholic acid 3-sulfate ABC bile acid transporter (MAR12237)
   ATP [cytosol] + H2O [cytosol] + Glycochenodeoxycholic acid 3-sulfate [cytosol] → ADP [cytosol] + H+ [cytosol] + Pi [cytosol] + Glycochenodeoxycholic acid 3-sulfate [extracellular]
   Genes: ABCC2 or ABCC3 or ABCG2 or ABCC4
   Evidence: PMID 19131563, 25210150 Closed in the default model.

3995. Glycochenodeoxycholic acid 3-sulfate via bicarbonate countertransport (MAR12238)
   HCO3- [cytosol] + Glycochenodeoxycholic acid 3-sulfate [extracellular] → HCO3- [extracellular] + Glycochenodeoxycholic acid 3-sulfate [cytosol]
   Genes: SLCO1B3 or SLCO1B1
   Evidence: PMID 19131563 Closed in the default model.

3996. Glycodeoxycholic acid 3-sulfate ABC bile acid transporter (MAR12240)
   ATP [cytosol] + H2O [cytosol] + Glycodeoxycholic acid 3-sulfate [cytosol] → ADP [cytosol] + H+ [cytosol] + Pi [cytosol] + Glycodeoxycholic acid 3-sulfate [extracellular]
   Genes: ABCC2 or ABCC3 or ABCG2 or ABCC4
   Evidence: PMID 19131563, 25210150 Closed in the default model.

3997. Glycodeoxycholic acid 3-sulfate via bicarbonate countertransport (MAR12241)
   HCO3- [cytosol] + Glycodeoxycholic acid 3-sulfate [extracellular] → HCO3- [extracellular] + Glycodeoxycholic acid 3-sulfate [cytosol]
   Genes: SLCO1B3 or SLCO1B1
   Evidence: PMID 19131563 Closed in the default model.

3998. Glycoursodeoxycholic acid 3-sulfate ABC bile acid transporter (MAR12243)
   ATP [cytosol] + H2O [cytosol] + Glycoursodeoxycholic acid 3-sulfate [cytosol] → ADP [cytosol] + H+ [cytosol] + Pi [cytosol] + Glycoursodeoxycholic acid 3-sulfate [extracellular]
   Genes: ABCC2 or ABCC3 or ABCG2 or ABCC4
   Evidence: PMID 19131563, 25210150 Closed in the default model.

3999. Glycoursodeoxycholic acid 3-sulfate via bicarbonate countertransport (MAR12244)
   HCO3- [cytosol] + Glycoursodeoxycholic acid 3-sulfate [extracellular] → HCO3- [extracellular] + Glycoursodeoxycholic acid 3-sulfate [cytosol]
   Genes: SLCO1B3 or SLCO1B1
   Evidence: PMID 19131563 Closed in the default model.

4000. hyocholic acid ABC bile acid transporter (MAR12262)
   ATP [cytosol] + H2O [cytosol] + Hyocholic acid; gamma-Muricholate [cytosol] → ADP [cytosol] + H+ [cytosol] + Pi [cytosol] + Hyocholic acid; gamma-Muricholate [extracellular]
   Genes: ABCC2 or ABCB11 or ABCC3
   Evidence: PMID 25210150, 26579438 Closed in the default model.

4001. hyocholic acid transport via bicarbonate countertransport (MAR12263)
   HCO3- [cytosol] + Hyocholic acid; gamma-Muricholate [extracellular] → HCO3- [extracellular] + Hyocholic acid; gamma-Muricholate [cytosol]
   Genes: SLCO1B3 or SLCO1B1 or SLC51A or SLC51B
   Evidence: PMID 25210150, 26579438 Closed in the default model.

4002. Bile salt transport (hyocholic acid) (MAR12265)
   Hyocholic acid; gamma-Muricholate [cytosol] → Hyocholic acid; gamma-Muricholate [endoplasmic reticulum]
   Evidence: PMID 15975683 Closed in the default model.

4003. hyocholic acid transport via sodium cotransport (MAR12264)
   2 Na+ [extracellular] + Hyocholic acid; gamma-Muricholate [extracellular] → 2 Na+ [cytosol] + Hyocholic acid; gamma-Muricholate [cytosol]
   Genes: SLC10A1 or SLC10A2
   Evidence: PMID 25210150, 26579438 Closed in the default model.

4004. Isochenodeoxycholic acid ABC bile acid transporter (MAR12266)
   ATP [cytosol] + H2O [cytosol] + Isochenodeoxycholic acid; 3beta,7alpha-Dihydroxy-5beta-cholanic acid [cytosol] → ADP [cytosol] + H+ [cytosol] + Pi [cytosol] + Isochenodeoxycholic acid; 3beta,7alpha-Dihydroxy-5beta-cholanic acid [extracellular]
   Genes: ABCC2 or ABCB11 or ABCC3 or ABCC4
   Evidence: PMID 25210150, 26579438, 23506869 Closed in the default model.

4005. Isochenodeoxycholic acid transport via bicarbonate countertransport (MAR12267)
   HCO3- [cytosol] + Isochenodeoxycholic acid; 3beta,7alpha-Dihydroxy-5beta-cholanic acid [extracellular] → HCO3- [extracellular] + Isochenodeoxycholic acid; 3beta,7alpha-Dihydroxy-5beta-cholanic acid [cytosol]
   Genes: SLCO1B3 or SLCO1B1 or SLC51A or SLC51B
   Evidence: PMID 25210150, 26579438 Closed in the default model.

4006. Isochenodeoxycholic acid transport via sodium cotransport (MAR12268)
   2 Na+ [extracellular] + Isochenodeoxycholic acid; 3beta,7alpha-Dihydroxy-5beta-cholanic acid [extracellular] → 2 Na+ [cytosol] + Isochenodeoxycholic acid; 3beta,7alpha-Dihydroxy-5beta-cholanic acid [cytosol]
   Genes: SLC10A1 or SLC10A2
   Evidence: PMID 25210150, 26579438 Closed in the default model.

4007. Isocholic acid ABC bile acid transporter (MAR12269)
   ATP [cytosol] + H2O [cytosol] + Isochenodeoxycholic acid; 3beta,7alpha,12alpha-Trihydroxy-5beta-cholanic acid [cytosol] → ADP [cytosol] + H+ [cytosol] + Pi [cytosol] + Isochenodeoxycholic acid; 3beta,7alpha,12alpha-Trihydroxy-5beta-cholanic acid [extracellular]
   Genes: ABCC2 or ABCB11 or ABCC3 or ABCC4
   Evidence: PMID 25210150, 26579438, 23506869 Closed in the default model.

4008. Isocholic acid transport via bicarbonate countertransport (MAR12270)
   HCO3- [cytosol] + Isochenodeoxycholic acid; 3beta,7alpha,12alpha-Trihydroxy-5beta-cholanic acid [extracellular] → HCO3- [extracellular] + Isochenodeoxycholic acid; 3beta,7alpha,12alpha-Trihydroxy-5beta-cholanic acid [cytosol]
   Genes: SLCO1B3 or SLCO1B1 or SLC51A or SLC51B
   Evidence: PMID 25210150, 26579438 Closed in the default model.

4009. Isocholic acid transport via sodium cotransport (MAR12271)
   2 Na+ [extracellular] + Isochenodeoxycholic acid; 3beta,7alpha,12alpha-Trihydroxy-5beta-cholanic acid [extracellular] → 2 Na+ [cytosol] + Isochenodeoxycholic acid; 3beta,7alpha,12alpha-Trihydroxy-5beta-cholanic acid [cytosol]
   Genes: SLC10A1 or SLC10A2
   Evidence: PMID 25210150, 26579438 Closed in the default model.

4010. Lithocholic acid 3-sulfate ABC bile acid transporter (MAR12280)
   ATP [cytosol] + H2O [cytosol] + Lithocholic acid 3-sulfate [cytosol] → ADP [cytosol] + H+ [cytosol] + Pi [cytosol] + Lithocholic acid 3-sulfate [extracellular]
   Genes: ABCC2 or ABCC3 or ABCG2 or ABCC4
   Evidence: PMID 19131563, 25210150 Closed in the default model.

4011. Lithocholic acid 3-sulfate transport via bicarbonate countertransport (MAR12281)
   HCO3- [cytosol] + Lithocholic acid 3-sulfate [extracellular] → HCO3- [extracellular] + Lithocholic acid 3-sulfate [cytosol]
   Genes: SLCO1B3 or SLCO1B1
   Evidence: PMID 19131563 Closed in the default model.

4012. Taurocholic acid 3-sulfate ABC bile acid transporter (MAR12284)
   ATP [cytosol] + H2O [cytosol] + Taurocholic acid 3-sulfate [cytosol] → ADP [cytosol] + H+ [cytosol] + Pi [cytosol] + Taurocholic acid 3-sulfate [extracellular]
   Genes: ABCC2 or ABCC3 or ABCG2 or ABCC4
   Evidence: PMID 19131563, 25210150 Closed in the default model.

4013. Taurocholic acid 3-sulfate transport via bicarbonate countertransport (MAR12285)
   HCO3- [cytosol] + Taurocholic acid 3-sulfate [extracellular] → HCO3- [extracellular] + Taurocholic acid 3-sulfate [cytosol]
   Genes: SLCO1B3 or SLCO1B1
   Evidence: PMID 19131563 Closed in the default model.

4014. Taurochenodeoxycholic acid 3-sulfate ABC bile acid transporter (MAR12287)
   ATP [cytosol] + H2O [cytosol] + Taurochenodeoxycholic acid 3-sulfate [cytosol] → ADP [cytosol] + H+ [cytosol] + Pi [cytosol] + Taurochenodeoxycholic acid 3-sulfate [extracellular]
   Genes: ABCC2 or ABCC3 or ABCG2 or ABCC4
   Evidence: PMID 19131563, 25210150 Closed in the default model.

4015. Taurochenodeoxycholic acid 3-sulfate transport via bicarbonate countertransport (MAR12288)
   HCO3- [cytosol] + Taurochenodeoxycholic acid 3-sulfate [extracellular] → HCO3- [extracellular] + Taurochenodeoxycholic acid 3-sulfate [cytosol]
   Genes: SLCO1B3 or SLCO1B1
   Evidence: PMID 19131563 Closed in the default model.

4016. Taurodeoxycholic acid 3-sulfate ABC bile acid transporter (MAR12291)
   ATP [cytosol] + H2O [cytosol] + Taurodeoxycholic acid 3-sulfate [cytosol] → ADP [cytosol] + H+ [cytosol] + Pi [cytosol] + Taurodeoxycholic acid 3-sulfate [extracellular]
   Genes: ABCC2 or ABCC3 or ABCG2 or ABCC4
   Evidence: PMID 19131563, 25210150 Closed in the default model.

4017. Taurodeoxycholic acid 3-sulfate transport via bicarbonate countertransport (MAR12292)
   HCO3- [cytosol] + Taurodeoxycholic acid 3-sulfate [extracellular] → HCO3- [extracellular] + Taurodeoxycholic acid 3-sulfate [cytosol]
   Genes: SLCO1B3 or SLCO1B1
   Evidence: PMID 19131563 Closed in the default model.

4018. taurohyocholic acid ABC bile acid transporter (MAR12294)
   ATP [cytosol] + H2O [cytosol] + Taurohyocholic acid; N-(3alpha,6alpha,7alpha-Trihydroxy-5beta-cholan-24-oyl)taurine [cytosol] → ADP [cytosol] + H+ [cytosol] + Pi [cytosol] + Taurohyocholic acid; N-(3alpha,6alpha,7alpha-Trihydroxy-5beta-cholan-24-oyl)taurine [extracellular]
   Genes: ABCC2 or ABCB11 or ABCC3
   Evidence: PMID 25210150, 26579438 Closed in the default model.

4019. taurohyocholic acid transport via bicarbonate countertransport (MAR12295)
   HCO3- [cytosol] + Taurohyocholic acid; N-(3alpha,6alpha,7alpha-Trihydroxy-5beta-cholan-24-oyl)taurine [extracellular] → HCO3- [extracellular] + Taurohyocholic acid; N-(3alpha,6alpha,7alpha-Trihydroxy-5beta-cholan-24-oyl)taurine [cytosol]
   Genes: SLCO1B3 or SLCO1B1 or SLC51A or SLC51B
   Evidence: PMID 25210150, 26579438 Closed in the default model.

4020. taurohyocholic acid transport via sodium cotransport (MAR12296)
   2 Na+ [extracellular] + Taurohyocholic acid; N-(3alpha,6alpha,7alpha-Trihydroxy-5beta-cholan-24-oyl)taurine [extracellular] → 2 Na+ [cytosol] + Taurohyocholic acid; N-(3alpha,6alpha,7alpha-Trihydroxy-5beta-cholan-24-oyl)taurine [cytosol]
   Genes: SLC10A1 or SLC10A2
   Evidence: PMID 25210150, 26579438 Closed in the default model.

4021. Tauroursodeoxycholic acid 3-sulfate ABC bile acid transporter (MAR12297)
   ATP [cytosol] + H2O [cytosol] + Tauroursodeoxycholic acid 3-sulfate [cytosol] → ADP [cytosol] + H+ [cytosol] + Pi [cytosol] + Tauroursodeoxycholic acid 3-sulfate [extracellular]
   Genes: ABCC2 or ABCC3 or ABCG2 or ABCC4
   Evidence: PMID 19131563, 25210150 Closed in the default model.

4022. Tauroursodeoxycholic acid 3-sulfate transport via bicarbonate countertransport (MAR12298)
   HCO3- [cytosol] + Tauroursodeoxycholic acid 3-sulfate [extracellular] → HCO3- [extracellular] + Tauroursodeoxycholic acid 3-sulfate [cytosol]
   Genes: SLCO1B3 or SLCO1B1
   Evidence: PMID 19131563 Closed in the default model.

4023. Ursocholic acid ABC bile acid transporter (MAR12300)
   ATP [cytosol] + H2O [cytosol] + Ursocholic acid; 3alpha,7beta,12alpha-Trihydroxy-5beta-cholan-24-oic acid; 3alpha,7beta,12alpha-Trihydroxy-5beta-cholanic acid; 7beta-Hydroxyisocholic acid; 7-Epicholic acid [cytosol] → ADP [cytosol] + H+ [cytosol] + Pi [cytosol] + Ursocholic acid; 3alpha,7beta,12alpha-Trihydroxy-5beta-cholan-24-oic acid; 3alpha,7beta,12alpha-Trihydroxy-5beta-cholanic acid; 7beta-Hydroxyisocholic acid; 7-Epicholic acid [extracellular]
   Genes: ABCC2 or ABCB11 or ABCC3 or ABCC4
   Evidence: PMID 25210150, 26579438, 23506869 Closed in the default model.

4024. Ursocholic acid transport via bicarbonate countertransport (MAR12301)
   HCO3- [cytosol] + Ursocholic acid; 3alpha,7beta,12alpha-Trihydroxy-5beta-cholan-24-oic acid; 3alpha,7beta,12alpha-Trihydroxy-5beta-cholanic acid; 7beta-Hydroxyisocholic acid; 7-Epicholic acid [extracellular] → HCO3- [extracellular] + Ursocholic acid; 3alpha,7beta,12alpha-Trihydroxy-5beta-cholan-24-oic acid; 3alpha,7beta,12alpha-Trihydroxy-5beta-cholanic acid; 7beta-Hydroxyisocholic acid; 7-Epicholic acid [cytosol]
   Genes: SLCO1B3 or SLCO1B1 or SLC51A or SLC51B
   Evidence: PMID 25210150, 26579438 Closed in the default model.

4025. Ursocholic acid transport via sodium cotransport (MAR12302)
   2 Na+ [extracellular] + Ursocholic acid; 3alpha,7beta,12alpha-Trihydroxy-5beta-cholan-24-oic acid; 3alpha,7beta,12alpha-Trihydroxy-5beta-cholanic acid; 7beta-Hydroxyisocholic acid; 7-Epicholic acid [extracellular] → 2 Na+ [cytosol] + Ursocholic acid; 3alpha,7beta,12alpha-Trihydroxy-5beta-cholan-24-oic acid; 3alpha,7beta,12alpha-Trihydroxy-5beta-cholanic acid; 7beta-Hydroxyisocholic acid; 7-Epicholic acid [cytosol]
   Genes: SLC10A1 or SLC10A2
   Evidence: PMID 25210150, 26579438 Closed in the default model.

4026. MAR10082
   ATP [cytosol] + H2O [cytosol] + omega-muricholic acid [cytosol] → ADP [cytosol] + H+ [cytosol] + Pi [cytosol] + omega-muricholic acid [extracellular]
   Genes: ABCB11 or ABCC3
   Evidence: PMID 17404808, 19498215 Closed in the default model.

4027. MAR10118
   2 Na+ [extracellular] + omega-muricholic acid [extracellular] → 2 Na+ [cytosol] + omega-muricholic acid [cytosol]
   Genes: SLC10A1
   Evidence: PMID 17404808, 19498215 Closed in the default model.

4028. MAR10103
   ATP [cytosol] + H2O [cytosol] + hyocholic acid [cytosol] → ADP [cytosol] + H+ [cytosol] + Pi [cytosol] + hyocholic acid [extracellular]
   Genes: ABCB11 or ABCC3
   Evidence: PMID 17404808, 19498215 Closed in the default model.

4029. MAR10119
   2 Na+ [extracellular] + hyocholic acid [extracellular] → 2 Na+ [cytosol] + hyocholic acid [cytosol]
   Genes: SLC10A1
   Evidence: PMID 17404808, 19498215 Closed in the default model.

4030. MAR10110
   ATP [cytosol] + H2O [cytosol] + dehydrocholic acid [cytosol] → ADP [cytosol] + H+ [cytosol] + Pi [cytosol] + dehydrocholic acid [extracellular]
   Genes: ABCB11 or ABCC3
   Evidence: PMID 17404808, 19498215 Closed in the default model.

4031. MAR10120
   2 Na+ [extracellular] + dehydrocholic acid [extracellular] → 2 Na+ [cytosol] + dehydrocholic acid [cytosol]
   Genes: SLC10A1
   Evidence: PMID 17404808, 19498215 Closed in the default model.

4032. MAR10125
   ATP [cytosol] + H2O [cytosol] + tauro-hyodeoxycholic acid [cytosol] → ADP [cytosol] + H+ [cytosol] + Pi [cytosol] + tauro-hyodeoxycholic acid [extracellular]
   Genes: ABCB11 or ABCC3
   Evidence: PMID 17404808, 19498215 Closed in the default model.

4033. MAR10127
   2 Na+ [extracellular] + tauro-hyodeoxycholic acid [extracellular] → 2 Na+ [cytosol] + tauro-hyodeoxycholic acid [cytosol]
   Genes: SLC10A1
   Evidence: PMID 17404808, 19498215 Closed in the default model.

Boundary reactions, extracellular, both ways: lathosterol.